Biosynthesis of various plant secondary metabolites - Ruegeria sp. AD91A
KEGG pathway rua00999
Organism: Ruegeria sp. AD91A (Prokaryotes > Bacteria > Alphaproteobacteria > Ruegeria)
Derived from the reference map by orthology, which does not show that the pathway is active here.
Class: Metabolism > Biosynthesis of other secondary metabolites

[Reactions]
L-Methionine => S-Adenosyl-L-methionine. Orthophosphate + Diphosphate + S-Adenosyl-L-methionine <=> ATP + L-Methionine + H2O (R00177, EC 2.5.1.6). Catalysed by S-adenosylmethionine synthetase: D1823_10095.
cis-beta-D-Glucosyl-2-hydroxycinnamate => cis-2-Hydroxycinnamate. cis-beta-D-Glucosyl-2-hydroxycinnamate + H2O <=> cis-2-Hydroxycinnamate + D-Glucose (R04998, EC 3.2.1.21). Catalysed by beta-glucosidase: D1823_19480.
3-Dehydroshikimate => 3,5-Dehydroshikimate. 3-Dehydroshikimate + NADP+ <=> 3,5-Dehydroshikimate + NADPH + H+ (R12885, EC 1.1.1.25). Catalysed by shikimate dehydrogenase: D1823_14735.
